# Cardiolipin Biosynthesis CL(i-13:0/i-16:0/i-22:0/a-15:0)[rac] (SMP0446265)

Organism: Homo sapiens
Category: Metabolite Pathway / Metabolic

## Summary
Cardiolipin (CL) is an important component of the inner mitochondrial membrane where it constitutes about 20% of the total lipid composition. It is essential for the optimal function of numerous enzymes that are involved in mitochondrial energy metabolism (Wikipedia). Cardiolipin biosynthesis occurs mainly in the mitochondria, but there also exists an alternative synthesis route for CDP-diacylglycerol that takes place in the endoplasmic reticulum. This second route may supplement this pathway. All membrane-localized enzymes are coloured dark green in the image. First, dihydroxyacetone phosphate (or glycerone phosphate) from glycolysis is used by the cytosolic enzyme glycerol-3-phosphate dehydrogenase [NAD(+)] to synthesize sn-glycerol 3-phosphate. Second, the mitochondrial outer membrane enzyme glycerol-3-phosphate acyltransferase esterifies an acyl-group to the sn-1 position of sn-glycerol 3-phosphate to form 1-acyl-sn-glycerol 3-phosphate (lysophosphatidic acid or LPA). Third, the enzyme 1-acyl-sn-glycerol-3-phosphate acyltransferase converts LPA into phosphatidic acid (PA or 1,2-diacyl-sn-glycerol 3-phosphate) by esterifying an acyl-group to the sn-2 position of the glycerol backbone. PA is then transferred to the inner mitochondrial membrane to continue cardiolipin synthesis. Fourth, magnesium-dependent phosphatidate cytidylyltransferase catalyzes the conversion of PA into CDP-diacylglycerol. Fifth, CDP-diacylglycerol--glycerol-3-phosphate 3-phosphatidyltransferase synthesizes phosphatidylglycerophosphate (PGP). Sixth, phosphatidylglycerophosphatase and protein-tyrosine phosphatase dephosphorylates PGP to form phosphatidylglycerol (PG). Last, cardiolipin synthase catalyzes the synthesis of cardiolipin by transferring a phosphatidyl group from a second CDP-diacylglycerol to PG. It requires a divalent metal cation cofactor.

## References
PMID 16678169, PMID 21173190, PMID 22409430, PMID 16460752, PMID 24549054, PMID 7772607, PMID 14702039, PMID 17974005